One subsystem of 1359159.3 (emmamglass/PATHGENN), a genome-scale metabolic model of Anaplasma phagocytophilum str. HGE2: 8 reactions and 8 genes.
The model file names no subsystems; reactions are grouped by the subsystem or pathway that their identifiers have in BiGG, VMH, KEGG or MetaCyc, so a group may be only a fragment of its pathway.
The model names genes by KEGG entries, such as aph:APH_1332. These are probably homologs, not this organism's own genes.

1. 3,4-Dihydroxy-2-butanone 4-phosphate synthase, EC 4.1.99.12
   D-Ribulose5-phosphate => Formate + H+ + 3-4-dihydroxy-2-butanone4-phosphate  (cytosol)
   Genes: aph:APH_1332

2. 5-amino-6-(D-ribitylamino)uracil butanedionetransferase, EC 2.5.1.78
   4--1-D-Ribitylamino-5-aminouracil + 3-4-dihydroxy-2-butanone4-phosphate => 6-7-Dimethyl-8--1-D-ribityllumazine + 2 H2O + Phosphate + H+  (cytosol)
   Genes: aph:APH_0539

3. 6,7-Dimethyl-8-(1-D-ribityl)lumazine:6,7-dimethyl-8-(1-D-ribityl), EC 2.5.1.9
   H+ + 2 6-7-Dimethyl-8--1-D-ribityllumazine => Riboflavin + 4--1-D-Ribitylamino-5-aminouracil  (cytosol)
   Genes: aph:APH_0106

4. ATP:riboflavin 5'-phosphotransferase, EC 2.7.1.26
   ATP + Riboflavin <=> FMN + ADP  (cytosol)
   Genes: sbr:SY1_23010 or aph:APH_1161

5. ATP:FMN adenylyltransferase, EC 2.7.7.2
   ATP + FMN => PPi + FAD  (cytosol)
   Genes: sbr:SY1_23010 or aph:APH_1161

6. GTP 7,8-8,9-dihydrolase (diphosphate-forming), EC 3.5.4.25
   3 H2O + GTP => 2,5-Diamino-6-(5'-phosphoribosylamino)-4-pyrimidineone + PPi + Formate + 3 H+  (cytosol)
   Genes: apy:YYU_06100 or aph:APH_1314

7. 2,5-Diamino-6-hydroxy-4-(5-phosphoribosylamino)-pyrimidine 2-aminohydrolase, EC 3.5.4.26
   H2O + H+ + 2,5-Diamino-6-(5'-phosphoribosylamino)-4-pyrimidineone => 5-Amino-6--5-phosphoribosylaminouracil + NH3  (cytosol)
   Genes: aph:APH_0037

8. 5-Amino-6-(5-Phosphoribitylamino)Uracil:Nadp+ 1'-Oxidoreductase, EC 1.1.1.193
   5-Amino-6--5-phosphoribitylaminouracil + NADP <=> NADPH + H+ + 5-Amino-6--5-phosphoribosylaminouracil  (cytosol)
   Genes: aph:APH_0037

Genes: aph:APH_1332, apy:YYU_06100, aph:APH_1314, aph:APH_0539, aph:APH_0106, aph:APH_0037, sbr:SY1_23010, aph:APH_1161

Subsystem: Riboflavin metabolism